Acyl-protein thioesterase 1 (gene LYPLA1, UniProt O75608, HMDBP00056, locus 8q11.23); also called APT-1, LPL-I, LysoPLA I, Lysophospholipase 1, Lysophospholipase I, hAPT1 (part 4 of 9)

Organism: Homo sapiens

Associated metabolites:
PC(20:1(11Z)/20:4(5Z,8Z,11Z,14Z)-OH(16R)); PC(20:1(11Z)/20:4(5Z,8Z,11Z,14Z)-OH(17)); PC(20:1(11Z)/20:4(5Z,8Z,11Z,14Z)-OH(18R)); PC(20:1(11Z)/20:4(5Z,8Z,11Z,14Z)-OH(19S)); PC(20:1(11Z)/20:4(5Z,8Z,11Z,14Z)-OH(20)); PC(20:1(11Z)/20:4(6E,8Z,11Z,13E)-2OH(5S,15S)); PC(20:1(11Z)/20:4(6E,8Z,11Z,14Z)+=O(5)); PC(20:1(11Z)/20:4(6E,8Z,11Z,14Z)-OH(5S)); PC(20:1(11Z)/20:4(6Z,8E,10E,14Z)-2OH(5S,12R)); PC(20:1(11Z)/20:4(7E,9E,11Z,13E)-3OH(5S,6R,15S)); PC(20:1(11Z)/20:4(8Z,11Z,14Z,17Z)-2OH(5S,6R)); PC(20:1(11Z)/20:5(5Z,8Z,10E,14Z,17Z)-OH(12)); PC(20:1(11Z)/20:5(5Z,8Z,11Z,14Z,16E)-OH(18)); PC(20:1(11Z)/20:5(5Z,8Z,11Z,14Z,16E)-OH(18R)); PC(20:1(11Z)/20:5(6E,8Z,11Z,14Z,17Z)-OH(5)); PC(20:1(11Z)/20:5(7Z,9Z,11E,13E,17Z)-3OH(5,6,15)); PC(20:1(11Z)/22:5(4Z,7Z,10Z,13Z,19Z)-O(16,17)); PC(20:1(11Z)/22:6(4Z,7Z,10Z,12E,16Z,19Z)-OH(14)); PC(20:1(11Z)/22:6(4Z,7Z,10Z,13E,15E,19Z)-OH(17)); PC(20:1(11Z)/22:6(4Z,7Z,11E,13Z,15E,19Z)-2OH(10S,17)); PC(20:1(11Z)/22:6(4Z,8Z,10Z,13Z,16Z,19Z)-OH(7)); PC(20:1(11Z)/22:6(5Z,7Z,10Z,13Z,16Z,19Z)-OH(4)); PC(20:1(11Z)/22:6(5Z,8E,10Z,13Z,15E,19Z)-2OH(7S, 17S)); PC(20:1(11Z)/5-iso PGF2VI); PC(20:1(11Z)/6 keto-PGF1alpha); PC(20:1(11Z)/LTE4); PC(20:1(11Z)/PGD1); PC(20:1(11Z)/PGD2); PC(20:1(11Z)/PGE1); PC(20:1(11Z)/PGE2); PC(20:1(11Z)/PGF1alpha); PC(20:1(11Z)/PGF2alpha); PC(20:1(11Z)/PGJ2); PC(20:1(11Z)/TXB2); PC(20:2(11Z,14Z)/18:1(12Z)-2OH(9,10)); PC(20:2(11Z,14Z)/18:1(12Z)-O(9S,10R)); PC(20:2(11Z,14Z)/18:1(9Z)-O(12,13)); PC(20:2(11Z,14Z)/18:2(10E,12Z)+=O(9)); PC(20:2(11Z,14Z)/18:2(9Z,11E)+=O(13)); PC(20:2(11Z,14Z)/18:3(10,12,15)-OH(9)); PC(20:2(11Z,14Z)/18:3(9,11,15)-OH(13)); PC(20:2(11Z,14Z)/20:3(5Z,11Z,14Z)-O(8,9)); PC(20:2(11Z,14Z)/20:3(5Z,8Z,11Z)-O(14R,15S)); PC(20:2(11Z,14Z)/20:3(5Z,8Z,14Z)-O(11S,12R)); PC(20:2(11Z,14Z)/20:3(6,8,11)-OH(5)); PC(20:2(11Z,14Z)/20:3(8Z,11Z,14Z)-2OH(5,6)); PC(20:2(11Z,14Z)/20:3(8Z,11Z,14Z)-O(5,6)); PC(20:2(11Z,14Z)/20:4(5E,8Z,12Z,14Z)-OH(11R)); PC(20:2(11Z,14Z)/20:4(5Z,7E,11Z,14Z)-OH(9)); PC(20:2(11Z,14Z)/20:4(5Z,8Z,10E,14Z)-OH(12S)); PC(20:2(11Z,14Z)/20:4(5Z,8Z,11Z,13E)+=O(15)); PC(20:2(11Z,14Z)/20:4(5Z,8Z,11Z,13E)-OH(15S)); PC(20:2(11Z,14Z)/20:4(5Z,8Z,11Z,14Z)-OH(16R)); PC(20:2(11Z,14Z)/20:4(5Z,8Z,11Z,14Z)-OH(17)); PC(20:2(11Z,14Z)/20:4(5Z,8Z,11Z,14Z)-OH(18R)); PC(20:2(11Z,14Z)/20:4(5Z,8Z,11Z,14Z)-OH(19S)); PC(20:2(11Z,14Z)/20:4(5Z,8Z,11Z,14Z)-OH(20)); PC(20:2(11Z,14Z)/20:4(6E,8Z,11Z,13E)-2OH(5S,15S)); PC(20:2(11Z,14Z)/20:4(6E,8Z,11Z,14Z)+=O(5)); PC(20:2(11Z,14Z)/20:4(6E,8Z,11Z,14Z)-OH(5S)); PC(20:2(11Z,14Z)/20:4(6Z,8E,10E,14Z)-2OH(5S,12R)); PC(20:2(11Z,14Z)/20:4(7E,9E,11Z,13E)-3OH(5S,6R,15S)); PC(20:2(11Z,14Z)/20:4(8Z,11Z,14Z,17Z)-2OH(5S,6R)); PC(20:2(11Z,14Z)/20:5(5Z,8Z,10E,14Z,17Z)-OH(12)); PC(20:2(11Z,14Z)/20:5(5Z,8Z,11Z,14Z,16E)-OH(18)); PC(20:2(11Z,14Z)/20:5(5Z,8Z,11Z,14Z,16E)-OH(18R)); PC(20:2(11Z,14Z)/20:5(6E,8Z,11Z,14Z,17Z)-OH(5)); PC(20:2(11Z,14Z)/20:5(7Z,9Z,11E,13E,17Z)-3OH(5,6,15)); PC(20:2(11Z,14Z)/22:5(4Z,7Z,10Z,13Z,19Z)-O(16,17)); PC(20:2(11Z,14Z)/22:6(4Z,7Z,10Z,12E,16Z,19Z)-OH(14)); PC(20:2(11Z,14Z)/22:6(4Z,7Z,10Z,13E,15E,19Z)-OH(17)); PC(20:2(11Z,14Z)/22:6(4Z,7Z,11E,13Z,15E,19Z)-2OH(10S,17)); PC(20:2(11Z,14Z)/22:6(4Z,8Z,10Z,13Z,16Z,19Z)-OH(7)); PC(20:2(11Z,14Z)/22:6(5Z,7Z,10Z,13Z,16Z,19Z)-OH(4)); PC(20:2(11Z,14Z)/22:6(5Z,8E,10Z,13Z,15E,19Z)-2OH(7S, 17S)); PC(20:2(11Z,14Z)/5-iso PGF2VI); PC(20:2(11Z,14Z)/6 keto-PGF1alpha); PC(20:2(11Z,14Z)/LTE4); PC(20:2(11Z,14Z)/PGD1); PC(20:2(11Z,14Z)/PGD2); PC(20:2(11Z,14Z)/PGE1); PC(20:2(11Z,14Z)/PGE2); PC(20:2(11Z,14Z)/PGF1alpha); PC(20:2(11Z,14Z)/PGF2alpha); PC(20:2(11Z,14Z)/PGJ2); PC(20:2(11Z,14Z)/TXB2); PC(20:3(5Z,11Z,14Z)-O(8,9)/14:0); PC(20:3(5Z,11Z,14Z)-O(8,9)/14:1(9Z)); PC(20:3(5Z,11Z,14Z)-O(8,9)/15:0); PC(20:3(5Z,11Z,14Z)-O(8,9)/16:0); PC(20:3(5Z,11Z,14Z)-O(8,9)/16:1(9Z)); PC(20:3(5Z,11Z,14Z)-O(8,9)/17:0); PC(20:3(5Z,11Z,14Z)-O(8,9)/18:0); PC(20:3(5Z,11Z,14Z)-O(8,9)/18:1(11Z)); PC(20:3(5Z,11Z,14Z)-O(8,9)/18:1(9Z)); PC(20:3(5Z,11Z,14Z)-O(8,9)/18:2(9Z,12Z)); PC(20:3(5Z,11Z,14Z)-O(8,9)/18:3(6Z,9Z,12Z)); PC(20:3(5Z,11Z,14Z)-O(8,9)/18:3(9Z,12Z,15Z)); PC(20:3(5Z,11Z,14Z)-O(8,9)/18:4(6Z,9Z,12Z,15Z)); PC(20:3(5Z,11Z,14Z)-O(8,9)/20:0); PC(20:3(5Z,11Z,14Z)-O(8,9)/20:1(11Z)); PC(20:3(5Z,11Z,14Z)-O(8,9)/20:2(11Z,14Z)); PC(20:3(5Z,11Z,14Z)-O(8,9)/20:3(8Z,11Z,14Z)); PC(20:3(5Z,11Z,14Z)-O(8,9)/20:4(5Z,8Z,11Z,14Z)); PC(20:3(5Z,11Z,14Z)-O(8,9)/20:4(8Z,11Z,14Z,17Z)); PC(20:3(5Z,11Z,14Z)-O(8,9)/20:5(5Z,8Z,11Z,14Z,17Z)); PC(20:3(5Z,11Z,14Z)-O(8,9)/22:0); PC(20:3(5Z,11Z,14Z)-O(8,9)/22:1(13Z)); PC(20:3(5Z,11Z,14Z)-O(8,9)/22:2(13Z,16Z)); PC(20:3(5Z,11Z,14Z)-O(8,9)/22:3(10Z,13Z,16Z)); PC(20:3(5Z,11Z,14Z)-O(8,9)/22:4(7Z,10Z,13Z,16Z)); PC(20:3(5Z,11Z,14Z)-O(8,9)/22:5(4Z,7Z,10Z,13Z,16Z)); PC(20:3(5Z,11Z,14Z)-O(8,9)/22:5(7Z,10Z,13Z,16Z,19Z)); PC(20:3(5Z,11Z,14Z)-O(8,9)/22:6(4Z,7Z,10Z,13Z,16Z,19Z)); PC(20:3(5Z,11Z,14Z)-O(8,9)/24:0); PC(20:3(5Z,11Z,14Z)-O(8,9)/24:1(15Z)); PC(20:3(5Z,11Z,14Z)-O(8,9)/2:0); PC(20:3(5Z,11Z,14Z)-O(8,9)/DiMe(11,3)); PC(20:3(5Z,11Z,14Z)-O(8,9)/DiMe(11,5)); PC(20:3(5Z,11Z,14Z)-O(8,9)/DiMe(13,5)); PC(20:3(5Z,11Z,14Z)-O(8,9)/DiMe(9,3)); PC(20:3(5Z,11Z,14Z)-O(8,9)/DiMe(9,5)); PC(20:3(5Z,11Z,14Z)-O(8,9)/P-16:0); PC(20:3(5Z,11Z,14Z)-O(8,9)/P-18:0); PC(20:3(5Z,11Z,14Z)-O(8,9)/P-18:1(11Z)); PC(20:3(5Z,11Z,14Z)-O(8,9)/P-18:1(9Z)); PC(20:3(5Z,8Z,11Z)-O(14R,15S)/14:0); PC(20:3(5Z,8Z,11Z)-O(14R,15S)/14:1(9Z)); PC(20:3(5Z,8Z,11Z)-O(14R,15S)/15:0); PC(20:3(5Z,8Z,11Z)-O(14R,15S)/16:0); PC(20:3(5Z,8Z,11Z)-O(14R,15S)/16:1(9Z)); PC(20:3(5Z,8Z,11Z)-O(14R,15S)/17:0); PC(20:3(5Z,8Z,11Z)-O(14R,15S)/18:0); PC(20:3(5Z,8Z,11Z)-O(14R,15S)/18:1(11Z)); PC(20:3(5Z,8Z,11Z)-O(14R,15S)/18:1(9Z)); PC(20:3(5Z,8Z,11Z)-O(14R,15S)/18:2(9Z,12Z)); PC(20:3(5Z,8Z,11Z)-O(14R,15S)/18:3(6Z,9Z,12Z)); PC(20:3(5Z,8Z,11Z)-O(14R,15S)/18:3(9Z,12Z,15Z)); PC(20:3(5Z,8Z,11Z)-O(14R,15S)/18:4(6Z,9Z,12Z,15Z)); PC(20:3(5Z,8Z,11Z)-O(14R,15S)/20:0); PC(20:3(5Z,8Z,11Z)-O(14R,15S)/20:1(11Z)); PC(20:3(5Z,8Z,11Z)-O(14R,15S)/20:2(11Z,14Z)); PC(20:3(5Z,8Z,11Z)-O(14R,15S)/20:3(5Z,8Z,11Z)); PC(20:3(5Z,8Z,11Z)-O(14R,15S)/20:3(8Z,11Z,14Z)); PC(20:3(5Z,8Z,11Z)-O(14R,15S)/20:4(5Z,8Z,11Z,14Z)); PC(20:3(5Z,8Z,11Z)-O(14R,15S)/20:4(8Z,11Z,14Z,17Z)); PC(20:3(5Z,8Z,11Z)-O(14R,15S)/20:5(5Z,8Z,11Z,14Z,17Z)); PC(20:3(5Z,8Z,11Z)-O(14R,15S)/22:0); PC(20:3(5Z,8Z,11Z)-O(14R,15S)/22:1(13Z)); PC(20:3(5Z,8Z,11Z)-O(14R,15S)/22:2(13Z,16Z)); PC(20:3(5Z,8Z,11Z)-O(14R,15S)/22:3(10Z,13Z,16Z)); PC(20:3(5Z,8Z,11Z)-O(14R,15S)/22:4(7Z,10Z,13Z,16Z)); PC(20:3(5Z,8Z,11Z)-O(14R,15S)/22:5(4Z,7Z,10Z,13Z,16Z)); PC(20:3(5Z,8Z,11Z)-O(14R,15S)/22:5(7Z,10Z,13Z,16Z,19Z)); PC(20:3(5Z,8Z,11Z)-O(14R,15S)/22:6(4Z,7Z,10Z,13Z,16Z,19Z)); PC(20:3(5Z,8Z,11Z)-O(14R,15S)/24:0); PC(20:3(5Z,8Z,11Z)-O(14R,15S)/24:1(15Z)); PC(20:3(5Z,8Z,11Z)-O(14R,15S)/2:0); PC(20:3(5Z,8Z,11Z)-O(14R,15S)/DiMe(11,3)); PC(20:3(5Z,8Z,11Z)-O(14R,15S)/DiMe(11,5)); PC(20:3(5Z,8Z,11Z)-O(14R,15S)/DiMe(13,5)); PC(20:3(5Z,8Z,11Z)-O(14R,15S)/DiMe(9,3)); PC(20:3(5Z,8Z,11Z)-O(14R,15S)/DiMe(9,5)); PC(20:3(5Z,8Z,11Z)-O(14R,15S)/P-16:0); PC(20:3(5Z,8Z,11Z)-O(14R,15S)/P-18:0); PC(20:3(5Z,8Z,11Z)-O(14R,15S)/P-18:1(11Z)); PC(20:3(5Z,8Z,11Z)-O(14R,15S)/P-18:1(9Z)); PC(20:3(5Z,8Z,11Z)/18:1(12Z)-2OH(9,10)); PC(20:3(5Z,8Z,11Z)/18:1(12Z)-O(9S,10R)); PC(20:3(5Z,8Z,11Z)/18:1(9Z)-O(12,13)); PC(20:3(5Z,8Z,11Z)/18:2(10E,12Z)+=O(9)); PC(20:3(5Z,8Z,11Z)/18:2(9Z,11E)+=O(13)); PC(20:3(5Z,8Z,11Z)/18:3(10,12,15)-OH(9)); PC(20:3(5Z,8Z,11Z)/18:3(9,11,15)-OH(13)); PC(20:3(5Z,8Z,11Z)/20:3(5Z,11Z,14Z)-O(8,9)); PC(20:3(5Z,8Z,11Z)/20:3(5Z,8Z,11Z)-O(14R,15S)); PC(20:3(5Z,8Z,11Z)/20:3(5Z,8Z,14Z)-O(11S,12R)); PC(20:3(5Z,8Z,11Z)/20:3(6,8,11)-OH(5)); PC(20:3(5Z,8Z,11Z)/20:3(8Z,11Z,14Z)-2OH(5,6)); PC(20:3(5Z,8Z,11Z)/20:3(8Z,11Z,14Z)-O(5,6)); PC(20:3(5Z,8Z,11Z)/20:4(5E,8Z,12Z,14Z)-OH(11R)); PC(20:3(5Z,8Z,11Z)/20:4(5Z,7E,11Z,14Z)-OH(9)); PC(20:3(5Z,8Z,11Z)/20:4(5Z,8Z,10E,14Z)-OH(12S)); PC(20:3(5Z,8Z,11Z)/20:4(5Z,8Z,11Z,13E)+=O(15)); PC(20:3(5Z,8Z,11Z)/20:4(5Z,8Z,11Z,13E)-OH(15S)); PC(20:3(5Z,8Z,11Z)/20:4(5Z,8Z,11Z,14Z)-OH(16R)); PC(20:3(5Z,8Z,11Z)/20:4(5Z,8Z,11Z,14Z)-OH(17)); PC(20:3(5Z,8Z,11Z)/20:4(5Z,8Z,11Z,14Z)-OH(18R)); PC(20:3(5Z,8Z,11Z)/20:4(5Z,8Z,11Z,14Z)-OH(19S)); PC(20:3(5Z,8Z,11Z)/20:4(5Z,8Z,11Z,14Z)-OH(20)); PC(20:3(5Z,8Z,11Z)/20:4(6E,8Z,11Z,13E)-2OH(5S,15S)); PC(20:3(5Z,8Z,11Z)/20:4(6E,8Z,11Z,14Z)+=O(5)); PC(20:3(5Z,8Z,11Z)/20:4(6E,8Z,11Z,14Z)-OH(5S)); PC(20:3(5Z,8Z,11Z)/20:4(6Z,8E,10E,14Z)-2OH(5S,12R)); PC(20:3(5Z,8Z,11Z)/20:4(7E,9E,11Z,13E)-3OH(5S,6R,15S)); PC(20:3(5Z,8Z,11Z)/20:4(8Z,11Z,14Z,17Z)-2OH(5S,6R)); PC(20:3(5Z,8Z,11Z)/20:5(5Z,8Z,10E,14Z,17Z)-OH(12)); PC(20:3(5Z,8Z,11Z)/20:5(5Z,8Z,11Z,14Z,16E)-OH(18)); PC(20:3(5Z,8Z,11Z)/20:5(5Z,8Z,11Z,14Z,16E)-OH(18R)); PC(20:3(5Z,8Z,11Z)/20:5(6E,8Z,11Z,14Z,17Z)-OH(5)); PC(20:3(5Z,8Z,11Z)/20:5(7Z,9Z,11E,13E,17Z)-3OH(5,6,15)); PC(20:3(5Z,8Z,11Z)/22:5(4Z,7Z,10Z,13Z,19Z)-O(16,17)); PC(20:3(5Z,8Z,11Z)/22:6(4Z,7Z,10Z,12E,16Z,19Z)-OH(14)); PC(20:3(5Z,8Z,11Z)/22:6(4Z,7Z,10Z,13E,15E,19Z)-OH(17)); PC(20:3(5Z,8Z,11Z)/22:6(4Z,7Z,11E,13Z,15E,19Z)-2OH(10S,17)); PC(20:3(5Z,8Z,11Z)/22:6(4Z,8Z,10Z,13Z,16Z,19Z)-OH(7)); PC(20:3(5Z,8Z,11Z)/22:6(5Z,7Z,10Z,13Z,16Z,19Z)-OH(4)); PC(20:3(5Z,8Z,11Z)/22:6(5Z,8E,10Z,13Z,15E,19Z)-2OH(7S, 17S)); PC(20:3(5Z,8Z,11Z)/5-iso PGF2VI); PC(20:3(5Z,8Z,11Z)/6 keto-PGF1alpha); PC(20:3(5Z,8Z,11Z)/LTE4); PC(20:3(5Z,8Z,11Z)/PGD1); PC(20:3(5Z,8Z,11Z)/PGD2); PC(20:3(5Z,8Z,11Z)/PGE1); PC(20:3(5Z,8Z,11Z)/PGE2); PC(20:3(5Z,8Z,11Z)/PGF1alpha); PC(20:3(5Z,8Z,11Z)/PGF2alpha); PC(20:3(5Z,8Z,11Z)/PGJ2); PC(20:3(5Z,8Z,11Z)/TXB2); PC(20:3(5Z,8Z,14Z)-O(11S,12R)/14:0); PC(20:3(5Z,8Z,14Z)-O(11S,12R)/14:1(9Z)); PC(20:3(5Z,8Z,14Z)-O(11S,12R)/15:0); PC(20:3(5Z,8Z,14Z)-O(11S,12R)/16:0); PC(20:3(5Z,8Z,14Z)-O(11S,12R)/16:1(9Z)); PC(20:3(5Z,8Z,14Z)-O(11S,12R)/17:0); PC(20:3(5Z,8Z,14Z)-O(11S,12R)/18:0); PC(20:3(5Z,8Z,14Z)-O(11S,12R)/18:1(11Z)); PC(20:3(5Z,8Z,14Z)-O(11S,12R)/18:1(9Z)); PC(20:3(5Z,8Z,14Z)-O(11S,12R)/18:2(9Z,12Z)); PC(20:3(5Z,8Z,14Z)-O(11S,12R)/18:3(6Z,9Z,12Z)); PC(20:3(5Z,8Z,14Z)-O(11S,12R)/18:3(9Z,12Z,15Z)); PC(20:3(5Z,8Z,14Z)-O(11S,12R)/18:4(6Z,9Z,12Z,15Z)); PC(20:3(5Z,8Z,14Z)-O(11S,12R)/20:0); PC(20:3(5Z,8Z,14Z)-O(11S,12R)/20:1(11Z)); PC(20:3(5Z,8Z,14Z)-O(11S,12R)/20:2(11Z,14Z)); PC(20:3(5Z,8Z,14Z)-O(11S,12R)/20:3(5Z,8Z,11Z)); PC(20:3(5Z,8Z,14Z)-O(11S,12R)/20:3(8Z,11Z,14Z)); PC(20:3(5Z,8Z,14Z)-O(11S,12R)/20:4(5Z,8Z,11Z,14Z)); PC(20:3(5Z,8Z,14Z)-O(11S,12R)/20:4(8Z,11Z,14Z,17Z)); PC(20:3(5Z,8Z,14Z)-O(11S,12R)/20:5(5Z,8Z,11Z,14Z,17Z)); PC(20:3(5Z,8Z,14Z)-O(11S,12R)/22:0); PC(20:3(5Z,8Z,14Z)-O(11S,12R)/22:1(13Z)); PC(20:3(5Z,8Z,14Z)-O(11S,12R)/22:2(13Z,16Z)); PC(20:3(5Z,8Z,14Z)-O(11S,12R)/22:3(10Z,13Z,16Z)); PC(20:3(5Z,8Z,14Z)-O(11S,12R)/22:4(7Z,10Z,13Z,16Z)); PC(20:3(5Z,8Z,14Z)-O(11S,12R)/22:5(4Z,7Z,10Z,13Z,16Z)); PC(20:3(5Z,8Z,14Z)-O(11S,12R)/22:5(7Z,10Z,13Z,16Z,19Z)); PC(20:3(5Z,8Z,14Z)-O(11S,12R)/22:6(4Z,7Z,10Z,13Z,16Z,19Z)); PC(20:3(5Z,8Z,14Z)-O(11S,12R)/24:0); PC(20:3(5Z,8Z,14Z)-O(11S,12R)/24:1(15Z)); PC(20:3(5Z,8Z,14Z)-O(11S,12R)/2:0); PC(20:3(5Z,8Z,14Z)-O(11S,12R)/DiMe(11,3)); PC(20:3(5Z,8Z,14Z)-O(11S,12R)/DiMe(11,5)); PC(20:3(5Z,8Z,14Z)-O(11S,12R)/DiMe(13,5)); PC(20:3(5Z,8Z,14Z)-O(11S,12R)/DiMe(9,3)); PC(20:3(5Z,8Z,14Z)-O(11S,12R)/DiMe(9,5)); PC(20:3(5Z,8Z,14Z)-O(11S,12R)/P-16:0); PC(20:3(5Z,8Z,14Z)-O(11S,12R)/P-18:0); PC(20:3(5Z,8Z,14Z)-O(11S,12R)/P-18:1(11Z)); PC(20:3(5Z,8Z,14Z)-O(11S,12R)/P-18:1(9Z)); PC(20:3(6,8,11)-OH(5)/14:0); PC(20:3(6,8,11)-OH(5)/14:1(9Z)); PC(20:3(6,8,11)-OH(5)/15:0); PC(20:3(6,8,11)-OH(5)/16:0); PC(20:3(6,8,11)-OH(5)/16:1(9Z)); PC(20:3(6,8,11)-OH(5)/17:0); PC(20:3(6,8,11)-OH(5)/18:0); PC(20:3(6,8,11)-OH(5)/18:1(11Z)); PC(20:3(6,8,11)-OH(5)/18:1(9Z)); PC(20:3(6,8,11)-OH(5)/18:2(9Z,12Z)); PC(20:3(6,8,11)-OH(5)/18:3(6Z,9Z,12Z)); PC(20:3(6,8,11)-OH(5)/18:3(9Z,12Z,15Z)); PC(20:3(6,8,11)-OH(5)/18:4(6Z,9Z,12Z,15Z)); PC(20:3(6,8,11)-OH(5)/20:0); PC(20:3(6,8,11)-OH(5)/20:1(11Z)); PC(20:3(6,8,11)-OH(5)/20:2(11Z,14Z)); PC(20:3(6,8,11)-OH(5)/20:3(5Z,8Z,11Z)); PC(20:3(6,8,11)-OH(5)/20:3(8Z,11Z,14Z)); PC(20:3(6,8,11)-OH(5)/20:4(5Z,8Z,11Z,14Z)); PC(20:3(6,8,11)-OH(5)/20:4(8Z,11Z,14Z,17Z)); PC(20:3(6,8,11)-OH(5)/20:5(5Z,8Z,11Z,14Z,17Z)); PC(20:3(6,8,11)-OH(5)/22:0); PC(20:3(6,8,11)-OH(5)/22:1(13Z)); PC(20:3(6,8,11)-OH(5)/22:2(13Z,16Z)); PC(20:3(6,8,11)-OH(5)/22:3(10Z,13Z,16Z)); PC(20:3(6,8,11)-OH(5)/22:4(7Z,10Z,13Z,16Z)); PC(20:3(6,8,11)-OH(5)/22:5(4Z,7Z,10Z,13Z,16Z)); PC(20:3(6,8,11)-OH(5)/22:5(7Z,10Z,13Z,16Z,19Z)); PC(20:3(6,8,11)-OH(5)/22:6(4Z,7Z,10Z,13Z,16Z,19Z)); PC(20:3(6,8,11)-OH(5)/24:0); PC(20:3(6,8,11)-OH(5)/24:1(15Z)); PC(20:3(6,8,11)-OH(5)/2:0); PC(20:3(6,8,11)-OH(5)/DiMe(11,3)); PC(20:3(6,8,11)-OH(5)/DiMe(11,5)); PC(20:3(6,8,11)-OH(5)/DiMe(13,5)); PC(20:3(6,8,11)-OH(5)/DiMe(9,3)); PC(20:3(6,8,11)-OH(5)/DiMe(9,5)); PC(20:3(6,8,11)-OH(5)/P-16:0); PC(20:3(6,8,11)-OH(5)/P-18:0); PC(20:3(6,8,11)-OH(5)/P-18:1(11Z)); PC(20:3(6,8,11)-OH(5)/P-18:1(9Z)); PC(20:3(8Z,11Z,14Z)-2OH(5,6)/14:0); PC(20:3(8Z,11Z,14Z)-2OH(5,6)/14:1(9Z)); PC(20:3(8Z,11Z,14Z)-2OH(5,6)/15:0); PC(20:3(8Z,11Z,14Z)-2OH(5,6)/16:0); PC(20:3(8Z,11Z,14Z)-2OH(5,6)/16:1(9Z)); PC(20:3(8Z,11Z,14Z)-2OH(5,6)/17:0); PC(20:3(8Z,11Z,14Z)-2OH(5,6)/18:0); PC(20:3(8Z,11Z,14Z)-2OH(5,6)/18:1(11Z)); PC(20:3(8Z,11Z,14Z)-2OH(5,6)/18:1(9Z)); PC(20:3(8Z,11Z,14Z)-2OH(5,6)/18:2(9Z,12Z)); PC(20:3(8Z,11Z,14Z)-2OH(5,6)/18:3(6Z,9Z,12Z)); PC(20:3(8Z,11Z,14Z)-2OH(5,6)/18:3(9Z,12Z,15Z)); PC(20:3(8Z,11Z,14Z)-2OH(5,6)/18:4(6Z,9Z,12Z,15Z)); PC(20:3(8Z,11Z,14Z)-2OH(5,6)/20:0); PC(20:3(8Z,11Z,14Z)-2OH(5,6)/20:1(11Z)); PC(20:3(8Z,11Z,14Z)-2OH(5,6)/20:2(11Z,14Z)); PC(20:3(8Z,11Z,14Z)-2OH(5,6)/20:3(5Z,8Z,11Z)); PC(20:3(8Z,11Z,14Z)-2OH(5,6)/20:3(8Z,11Z,14Z)); PC(20:3(8Z,11Z,14Z)-2OH(5,6)/20:4(5Z,8Z,11Z,14Z)); PC(20:3(8Z,11Z,14Z)-2OH(5,6)/20:4(8Z,11Z,14Z,17Z)); PC(20:3(8Z,11Z,14Z)-2OH(5,6)/20:5(5Z,8Z,11Z,14Z,17Z)); PC(20:3(8Z,11Z,14Z)-2OH(5,6)/22:0); PC(20:3(8Z,11Z,14Z)-2OH(5,6)/22:1(13Z)); PC(20:3(8Z,11Z,14Z)-2OH(5,6)/22:2(13Z,16Z)); PC(20:3(8Z,11Z,14Z)-2OH(5,6)/22:3(10Z,13Z,16Z)); PC(20:3(8Z,11Z,14Z)-2OH(5,6)/22:4(7Z,10Z,13Z,16Z)); PC(20:3(8Z,11Z,14Z)-2OH(5,6)/22:5(4Z,7Z,10Z,13Z,16Z)); PC(20:3(8Z,11Z,14Z)-2OH(5,6)/22:5(7Z,10Z,13Z,16Z,19Z)); PC(20:3(8Z,11Z,14Z)-2OH(5,6)/22:6(4Z,7Z,10Z,13Z,16Z,19Z)); PC(20:3(8Z,11Z,14Z)-2OH(5,6)/24:0); PC(20:3(8Z,11Z,14Z)-2OH(5,6)/24:1(15Z)); PC(20:3(8Z,11Z,14Z)-2OH(5,6)/2:0); PC(20:3(8Z,11Z,14Z)-2OH(5,6)/DiMe(11,3)); PC(20:3(8Z,11Z,14Z)-2OH(5,6)/DiMe(11,5)); PC(20:3(8Z,11Z,14Z)-2OH(5,6)/DiMe(13,5)); PC(20:3(8Z,11Z,14Z)-2OH(5,6)/DiMe(9,3)); PC(20:3(8Z,11Z,14Z)-2OH(5,6)/DiMe(9,5)); PC(20:3(8Z,11Z,14Z)-2OH(5,6)/P-16:0); PC(20:3(8Z,11Z,14Z)-2OH(5,6)/P-18:0); PC(20:3(8Z,11Z,14Z)-2OH(5,6)/P-18:1(11Z)); PC(20:3(8Z,11Z,14Z)-2OH(5,6)/P-18:1(9Z)); PC(20:3(8Z,11Z,14Z)-O(5,6)/14:0); PC(20:3(8Z,11Z,14Z)-O(5,6)/14:1(9Z)); PC(20:3(8Z,11Z,14Z)-O(5,6)/15:0); PC(20:3(8Z,11Z,14Z)-O(5,6)/16:0); PC(20:3(8Z,11Z,14Z)-O(5,6)/16:1(9Z)); PC(20:3(8Z,11Z,14Z)-O(5,6)/17:0); PC(20:3(8Z,11Z,14Z)-O(5,6)/18:0); PC(20:3(8Z,11Z,14Z)-O(5,6)/18:1(11Z)); PC(20:3(8Z,11Z,14Z)-O(5,6)/18:1(9Z)); PC(20:3(8Z,11Z,14Z)-O(5,6)/18:2(9Z,12Z)); PC(20:3(8Z,11Z,14Z)-O(5,6)/18:3(6Z,9Z,12Z)); PC(20:3(8Z,11Z,14Z)-O(5,6)/18:3(9Z,12Z,15Z)); PC(20:3(8Z,11Z,14Z)-O(5,6)/18:4(6Z,9Z,12Z,15Z)); PC(20:3(8Z,11Z,14Z)-O(5,6)/20:0); PC(20:3(8Z,11Z,14Z)-O(5,6)/20:1(11Z)); PC(20:3(8Z,11Z,14Z)-O(5,6)/20:2(11Z,14Z)); PC(20:3(8Z,11Z,14Z)-O(5,6)/20:3(5Z,8Z,11Z)); PC(20:3(8Z,11Z,14Z)-O(5,6)/20:3(8Z,11Z,14Z)); PC(20:3(8Z,11Z,14Z)-O(5,6)/20:4(5Z,8Z,11Z,14Z)); PC(20:3(8Z,11Z,14Z)-O(5,6)/20:4(8Z,11Z,14Z,17Z)); PC(20:3(8Z,11Z,14Z)-O(5,6)/20:5(5Z,8Z,11Z,14Z,17Z)); PC(20:3(8Z,11Z,14Z)-O(5,6)/22:0); PC(20:3(8Z,11Z,14Z)-O(5,6)/22:1(13Z)); PC(20:3(8Z,11Z,14Z)-O(5,6)/22:2(13Z,16Z)); PC(20:3(8Z,11Z,14Z)-O(5,6)/22:3(10Z,13Z,16Z)); PC(20:3(8Z,11Z,14Z)-O(5,6)/22:4(7Z,10Z,13Z,16Z)); PC(20:3(8Z,11Z,14Z)-O(5,6)/22:5(4Z,7Z,10Z,13Z,16Z)); PC(20:3(8Z,11Z,14Z)-O(5,6)/22:5(7Z,10Z,13Z,16Z,19Z)); PC(20:3(8Z,11Z,14Z)-O(5,6)/22:6(4Z,7Z,10Z,13Z,16Z,19Z)); PC(20:3(8Z,11Z,14Z)-O(5,6)/24:0); PC(20:3(8Z,11Z,14Z)-O(5,6)/24:1(15Z)); PC(20:3(8Z,11Z,14Z)-O(5,6)/2:0); PC(20:3(8Z,11Z,14Z)-O(5,6)/DiMe(11,3)); PC(20:3(8Z,11Z,14Z)-O(5,6)/DiMe(11,5)); PC(20:3(8Z,11Z,14Z)-O(5,6)/DiMe(13,5)); PC(20:3(8Z,11Z,14Z)-O(5,6)/DiMe(9,3)); PC(20:3(8Z,11Z,14Z)-O(5,6)/DiMe(9,5)); PC(20:3(8Z,11Z,14Z)-O(5,6)/P-16:0); PC(20:3(8Z,11Z,14Z)-O(5,6)/P-18:0); PC(20:3(8Z,11Z,14Z)-O(5,6)/P-18:1(11Z)); PC(20:3(8Z,11Z,14Z)-O(5,6)/P-18:1(9Z)); PC(20:3(8Z,11Z,14Z)/18:1(12Z)-2OH(9,10)); PC(20:3(8Z,11Z,14Z)/18:1(12Z)-O(9S,10R)); PC(20:3(8Z,11Z,14Z)/18:1(9Z)-O(12,13)); PC(20:3(8Z,11Z,14Z)/18:2(10E,12Z)+=O(9)); PC(20:3(8Z,11Z,14Z)/18:2(9Z,11E)+=O(13)); PC(20:3(8Z,11Z,14Z)/18:3(10,12,15)-OH(9)); PC(20:3(8Z,11Z,14Z)/18:3(9,11,15)-OH(13)); PC(20:3(8Z,11Z,14Z)/20:1(11Z)); PC(20:3(8Z,11Z,14Z)/20:3(5Z,11Z,14Z)-O(8,9)); PC(20:3(8Z,11Z,14Z)/20:3(5Z,8Z,11Z)-O(14R,15S)); PC(20:3(8Z,11Z,14Z)/20:3(5Z,8Z,14Z)-O(11S,12R)); PC(20:3(8Z,11Z,14Z)/20:3(6,8,11)-OH(5)); PC(20:3(8Z,11Z,14Z)/20:3(8Z,11Z,14Z)-2OH(5,6)); PC(20:3(8Z,11Z,14Z)/20:3(8Z,11Z,14Z)-O(5,6)); PC(20:3(8Z,11Z,14Z)/20:4(5E,8Z,12Z,14Z)-OH(11R)); PC(20:3(8Z,11Z,14Z)/20:4(5Z,7E,11Z,14Z)-OH(9)); PC(20:3(8Z,11Z,14Z)/20:4(5Z,8Z,10E,14Z)-OH(12S)); PC(20:3(8Z,11Z,14Z)/20:4(5Z,8Z,11Z,13E)+=O(15)); PC(20:3(8Z,11Z,14Z)/20:4(5Z,8Z,11Z,13E)-OH(15S)); PC(20:3(8Z,11Z,14Z)/20:4(5Z,8Z,11Z,14Z)-OH(16R)); PC(20:3(8Z,11Z,14Z)/20:4(5Z,8Z,11Z,14Z)-OH(17)); PC(20:3(8Z,11Z,14Z)/20:4(5Z,8Z,11Z,14Z)-OH(18R)); PC(20:3(8Z,11Z,14Z)/20:4(5Z,8Z,11Z,14Z)-OH(19S)); PC(20:3(8Z,11Z,14Z)/20:4(5Z,8Z,11Z,14Z)-OH(20)); PC(20:3(8Z,11Z,14Z)/20:4(6E,8Z,11Z,13E)-2OH(5S,15S)); PC(20:3(8Z,11Z,14Z)/20:4(6E,8Z,11Z,14Z)+=O(5)); PC(20:3(8Z,11Z,14Z)/20:4(6E,8Z,11Z,14Z)-OH(5S)); PC(20:3(8Z,11Z,14Z)/20:4(6Z,8E,10E,14Z)-2OH(5S,12R)); PC(20:3(8Z,11Z,14Z)/20:4(7E,9E,11Z,13E)-3OH(5S,6R,15S)); PC(20:3(8Z,11Z,14Z)/20:4(8Z,11Z,14Z,17Z)-2OH(5S,6R)); PC(20:3(8Z,11Z,14Z)/20:5(5Z,8Z,10E,14Z,17Z)-OH(12)); PC(20:3(8Z,11Z,14Z)/20:5(5Z,8Z,11Z,14Z,16E)-OH(18)); PC(20:3(8Z,11Z,14Z)/20:5(5Z,8Z,11Z,14Z,16E)-OH(18R)); PC(20:3(8Z,11Z,14Z)/20:5(6E,8Z,11Z,14Z,17Z)-OH(5)); PC(20:3(8Z,11Z,14Z)/20:5(7Z,9Z,11E,13E,17Z)-3OH(5,6,15)); PC(20:3(8Z,11Z,14Z)/22:5(4Z,7Z,10Z,13Z,19Z)-O(16,17)); PC(20:3(8Z,11Z,14Z)/22:6(4Z,7Z,10Z,12E,16Z,19Z)-OH(14)); PC(20:3(8Z,11Z,14Z)/22:6(4Z,7Z,10Z,13E,15E,19Z)-OH(17)); PC(20:3(8Z,11Z,14Z)/22:6(4Z,7Z,11E,13Z,15E,19Z)-2OH(10S,17)); PC(20:3(8Z,11Z,14Z)/22:6(4Z,8Z,10Z,13Z,16Z,19Z)-OH(7)); PC(20:3(8Z,11Z,14Z)/22:6(5Z,7Z,10Z,13Z,16Z,19Z)-OH(4)); PC(20:3(8Z,11Z,14Z)/22:6(5Z,8E,10Z,13Z,15E,19Z)-2OH(7S, 17S)); PC(20:3(8Z,11Z,14Z)/5-iso PGF2VI); PC(20:3(8Z,11Z,14Z)/6 keto-PGF1alpha); PC(20:3(8Z,11Z,14Z)/LTE4); PC(20:3(8Z,11Z,14Z)/PGD1); PC(20:3(8Z,11Z,14Z)/PGD2); PC(20:3(8Z,11Z,14Z)/PGE1); PC(20:3(8Z,11Z,14Z)/PGE2); PC(20:3(8Z,11Z,14Z)/PGF1alpha); PC(20:3(8Z,11Z,14Z)/PGF2alpha); PC(20:3(8Z,11Z,14Z)/PGJ2); PC(20:3(8Z,11Z,14Z)/TXB2); PC(20:4(5E,8Z,12Z,14Z)-OH(11R)/14:0); PC(20:4(5E,8Z,12Z,14Z)-OH(11R)/14:1(9Z)); PC(20:4(5E,8Z,12Z,14Z)-OH(11R)/15:0); PC(20:4(5E,8Z,12Z,14Z)-OH(11R)/16:0); PC(20:4(5E,8Z,12Z,14Z)-OH(11R)/16:1(9Z)); PC(20:4(5E,8Z,12Z,14Z)-OH(11R)/17:0); PC(20:4(5E,8Z,12Z,14Z)-OH(11R)/18:0); PC(20:4(5E,8Z,12Z,14Z)-OH(11R)/18:1(11Z)); PC(20:4(5E,8Z,12Z,14Z)-OH(11R)/18:1(9Z)); PC(20:4(5E,8Z,12Z,14Z)-OH(11R)/18:2(9Z,12Z)); PC(20:4(5E,8Z,12Z,14Z)-OH(11R)/18:3(6Z,9Z,12Z)); PC(20:4(5E,8Z,12Z,14Z)-OH(11R)/18:3(9Z,12Z,15Z)); PC(20:4(5E,8Z,12Z,14Z)-OH(11R)/18:4(6Z,9Z,12Z,15Z)); PC(20:4(5E,8Z,12Z,14Z)-OH(11R)/20:0); PC(20:4(5E,8Z,12Z,14Z)-OH(11R)/20:1(11Z)); PC(20:4(5E,8Z,12Z,14Z)-OH(11R)/20:2(11Z,14Z)); PC(20:4(5E,8Z,12Z,14Z)-OH(11R)/20:3(5Z,8Z,11Z)); PC(20:4(5E,8Z,12Z,14Z)-OH(11R)/20:3(8Z,11Z,14Z)); PC(20:4(5E,8Z,12Z,14Z)-OH(11R)/20:4(5Z,8Z,11Z,14Z)); PC(20:4(5E,8Z,12Z,14Z)-OH(11R)/20:4(8Z,11Z,14Z,17Z)); PC(20:4(5E,8Z,12Z,14Z)-OH(11R)/20:5(5Z,8Z,11Z,14Z,17Z)); PC(20:4(5E,8Z,12Z,14Z)-OH(11R)/22:0); PC(20:4(5E,8Z,12Z,14Z)-OH(11R)/22:1(13Z)); PC(20:4(5E,8Z,12Z,14Z)-OH(11R)/22:2(13Z,16Z)); PC(20:4(5E,8Z,12Z,14Z)-OH(11R)/22:3(10Z,13Z,16Z)); PC(20:4(5E,8Z,12Z,14Z)-OH(11R)/22:4(7Z,10Z,13Z,16Z)); PC(20:4(5E,8Z,12Z,14Z)-OH(11R)/22:5(4Z,7Z,10Z,13Z,16Z)); PC(20:4(5E,8Z,12Z,14Z)-OH(11R)/22:5(7Z,10Z,13Z,16Z,19Z)); PC(20:4(5E,8Z,12Z,14Z)-OH(11R)/22:6(4Z,7Z,10Z,13Z,16Z,19Z)); PC(20:4(5E,8Z,12Z,14Z)-OH(11R)/24:0); PC(20:4(5E,8Z,12Z,14Z)-OH(11R)/24:1(15Z)); PC(20:4(5E,8Z,12Z,14Z)-OH(11R)/2:0); PC(20:4(5E,8Z,12Z,14Z)-OH(11R)/DiMe(11,3)); PC(20:4(5E,8Z,12Z,14Z)-OH(11R)/DiMe(11,5)); PC(20:4(5E,8Z,12Z,14Z)-OH(11R)/DiMe(13,5)); PC(20:4(5E,8Z,12Z,14Z)-OH(11R)/DiMe(9,3)); PC(20:4(5E,8Z,12Z,14Z)-OH(11R)/DiMe(9,5)); PC(20:4(5E,8Z,12Z,14Z)-OH(11R)/P-16:0); PC(20:4(5E,8Z,12Z,14Z)-OH(11R)/P-18:0); PC(20:4(5E,8Z,12Z,14Z)-OH(11R)/P-18:1(11Z)); PC(20:4(5E,8Z,12Z,14Z)-OH(11R)/P-18:1(9Z)); PC(20:4(5Z,7E,11Z,14Z)-OH(9)/14:0); PC(20:4(5Z,7E,11Z,14Z)-OH(9)/14:1(9Z)); PC(20:4(5Z,7E,11Z,14Z)-OH(9)/15:0); PC(20:4(5Z,7E,11Z,14Z)-OH(9)/16:0); PC(20:4(5Z,7E,11Z,14Z)-OH(9)/16:1(9Z)); PC(20:4(5Z,7E,11Z,14Z)-OH(9)/17:0); PC(20:4(5Z,7E,11Z,14Z)-OH(9)/18:0); PC(20:4(5Z,7E,11Z,14Z)-OH(9)/18:1(11Z)); PC(20:4(5Z,7E,11Z,14Z)-OH(9)/18:1(9Z)); PC(20:4(5Z,7E,11Z,14Z)-OH(9)/18:2(9Z,12Z)); PC(20:4(5Z,7E,11Z,14Z)-OH(9)/18:3(6Z,9Z,12Z)); PC(20:4(5Z,7E,11Z,14Z)-OH(9)/18:3(9Z,12Z,15Z)); PC(20:4(5Z,7E,11Z,14Z)-OH(9)/18:4(6Z,9Z,12Z,15Z)); PC(20:4(5Z,7E,11Z,14Z)-OH(9)/20:0); PC(20:4(5Z,7E,11Z,14Z)-OH(9)/20:1(11Z)); PC(20:4(5Z,7E,11Z,14Z)-OH(9)/20:2(11Z,14Z)); PC(20:4(5Z,7E,11Z,14Z)-OH(9)/20:3(5Z,8Z,11Z)); PC(20:4(5Z,7E,11Z,14Z)-OH(9)/20:3(8Z,11Z,14Z)); PC(20:4(5Z,7E,11Z,14Z)-OH(9)/20:4(5Z,8Z,11Z,14Z)); PC(20:4(5Z,7E,11Z,14Z)-OH(9)/20:4(8Z,11Z,14Z,17Z)); PC(20:4(5Z,7E,11Z,14Z)-OH(9)/20:5(5Z,8Z,11Z,14Z,17Z)); PC(20:4(5Z,7E,11Z,14Z)-OH(9)/22:0); PC(20:4(5Z,7E,11Z,14Z)-OH(9)/22:1(13Z)); PC(20:4(5Z,7E,11Z,14Z)-OH(9)/22:2(13Z,16Z)); PC(20:4(5Z,7E,11Z,14Z)-OH(9)/22:3(10Z,13Z,16Z)); PC(20:4(5Z,7E,11Z,14Z)-OH(9)/22:4(7Z,10Z,13Z,16Z)); PC(20:4(5Z,7E,11Z,14Z)-OH(9)/22:5(4Z,7Z,10Z,13Z,16Z)); PC(20:4(5Z,7E,11Z,14Z)-OH(9)/22:5(7Z,10Z,13Z,16Z,19Z)); PC(20:4(5Z,7E,11Z,14Z)-OH(9)/22:6(4Z,7Z,10Z,13Z,16Z,19Z)); PC(20:4(5Z,7E,11Z,14Z)-OH(9)/24:0); PC(20:4(5Z,7E,11Z,14Z)-OH(9)/24:1(15Z)); PC(20:4(5Z,7E,11Z,14Z)-OH(9)/2:0); PC(20:4(5Z,7E,11Z,14Z)-OH(9)/DiMe(11,3)); PC(20:4(5Z,7E,11Z,14Z)-OH(9)/DiMe(11,5)); PC(20:4(5Z,7E,11Z,14Z)-OH(9)/DiMe(13,5)); PC(20:4(5Z,7E,11Z,14Z)-OH(9)/DiMe(9,3)); PC(20:4(5Z,7E,11Z,14Z)-OH(9)/DiMe(9,5)); PC(20:4(5Z,7E,11Z,14Z)-OH(9)/P-16:0); PC(20:4(5Z,7E,11Z,14Z)-OH(9)/P-18:0); PC(20:4(5Z,7E,11Z,14Z)-OH(9)/P-18:1(11Z)); PC(20:4(5Z,7E,11Z,14Z)-OH(9)/P-18:1(9Z)); PC(20:4(5Z,8Z,10E,14Z)-OH(12S)/14:0); PC(20:4(5Z,8Z,10E,14Z)-OH(12S)/14:1(9Z))